One subsystem of KBase model GCF_000236705.1, a genome-scale metabolic model of Owenweeksia hongkongensis DSM 17368: 6 reactions and 4 genes.
The model file names no subsystems; reactions are grouped by the subsystem or pathway that their identifiers have in BiGG, VMH, KEGG or MetaCyc, so a group may be only a fragment of its pathway.

1. Na+/glutamate symport
   L-Glutamate [extracellular space] + Na+ [extracellular space] ⇌ L-Glutamate [cytosol] + Na+ [cytosol]
   Genes: OWEHO_RS01855

2. arginine/ornithine antiporter
   L-Arginine [extracellular space] + Ornithine [cytosol] ⇌ L-Arginine [cytosol] + Ornithine [extracellular space]
   Genes: OWEHO_RS06205

3. acetoacetate transport via proton symport
   H+ [extracellular space] + Acetoacetate [extracellular space] ⇌ H+ [cytosol] + Acetoacetate [cytosol]
   Genes: OWEHO_RS14315

4. Butyrate transport via proton symport, reversible
   H+ [extracellular space] + Butyrate [extracellular space] ⇌ H+ [cytosol] + Butyrate [cytosol]
   Genes: OWEHO_RS14315

5. L-rhamnose transport via proton symport
   H+ [extracellular space] + L-Rhamnose [extracellular space] ⇌ H+ [cytosol] + L-Rhamnose [cytosol]
   Genes: OWEHO_RS10010

6. D-glucose transport via PEP:Pyr PTS
   D-Glucose [extracellular space] + Phosphoenolpyruvate [cytosol] → Pyruvate [cytosol] + D-glucose-6-phosphate [cytosol]

Genes: OWEHO_RS01855, OWEHO_RS06205, OWEHO_RS14315, OWEHO_RS10010

Subsystem: Transport, Inner Membrane